AGORA2 Escherichia coli P0305260 9: Glycerophospholipid metabolism (part 2 of 2)
Organism: Escherichia coli P0305260 9
191 reactions and 27 genes.

reaction | equation | compartment | EC | gene rule | PMID
anteisoheptadecanoyl-Phosphatidylglycerophosphate phosphohydrolase | Water + Phosphatidylglycerophosphate (14-methyl-hexadecanoyl, anteiso-C17) => Phosphatidylglycerol (14-methyl-hexadecanoyl, anteiso-C17) + hydrogenphosphate | cytosol | 3.1.3.27 | ECP03052609_RS02315 or ECP03052609_RS07590 | -
anteisoheptadecanoyl-CDPdiacylglycerol-serine O-phosphatidyltransferase | CDP-1,2-dianteisoheptadecanoylglycerol (14-methyl-hexadecanoyl, anteiso-C17) + L-serine => CMP + proton + Phosphatidylserine (14-methyl-hexadecanoyl, anteiso-C17) | cytosol | 2.7.8.8 | ECP03052609_RS14080 | -
anteisoheptadecanoyl-phosphatidylserine decarboxylase | proton + Phosphatidylserine (14-methyl-hexadecanoyl, anteiso-C17) => Carbon dioxide + Phosphatidylethanolamine (14-methyl-hexadecanoyl, anteiso-C17) | cytosol | 4.1.1.65 | ECP03052609_RS22495 | -
isotetradecanoyl-glycerol-3-phosphate O-acyltransferase | Glycerol 3-phosphate + proton + fa1coa,Iso-C14:0 CoA Isotetradecanoyl-CoA => 1-isotetradecanoyl-sn-glycerol 3-phosphate (12-methyl-tridecanoyl, iso-C14) + Coenzyme A | cytosol | 2.3.1.15 | ECP03052609_RS21775 or (ECP03052609_RS06665 and ECP03052609_RS16525) | -
isotetradecanoyl-1-acylglycerol-3-phosphate O-acyltransferase | 1-isotetradecanoyl-sn-glycerol 3-phosphate (12-methyl-tridecanoyl, iso-C14) + fa1coa,Iso-C14:0 CoA Isotetradecanoyl-CoA => Coenzyme A + proton + 1,2-diisotetradecanoyl-sn-glycerol 3-phosphate (12-methyl-tridecanoyl, iso-C14) | cytosol | 2.3.1.51 | ECP03052609_RS16295 | -
isotetradecanoyl-phosphatidate cytidylyltransferase | CTP + proton + 1,2-diisotetradecanoyl-sn-glycerol 3-phosphate (12-methyl-tridecanoyl, iso-C14) => CDP-1,2-diisotetradecanoylglycerol (12-methyl-tridecanoyl, iso-C14) + Diphosphate | cytosol | 2.7.7.41 | ECP03052609_RS00825 | -
isotetradecanoyl-CDPdiacylglycerolsn-glycerol-3-phosphate 3-phosphatidyltransferase | CDP-1,2-diisotetradecanoylglycerol (12-methyl-tridecanoyl, iso-C14) + Glycerol 3-phosphate => CMP + proton + Phosphatidylglycerophosphate (12-methyltridecanoyl, iso-C14) | cytosol | 2.7.8.5 | ECP03052609_RS04575 | -
isotetradecanoyl-Phosphatidylglycerophosphate phosphohydrolase | Water + Phosphatidylglycerophosphate (12-methyltridecanoyl, iso-C14) => Phosphatidylglycerol (12-methyltridecanoyl, iso-C14) + hydrogenphosphate | cytosol | 3.1.3.27 | ECP03052609_RS02315 or ECP03052609_RS07590 | -
isotetradecanoyl-CDPdiacylglycerol-serine O-phosphatidyltransferase | CDP-1,2-diisotetradecanoylglycerol (12-methyl-tridecanoyl, iso-C14) + L-serine => CMP + proton + Phosphatidylserine (12-methyl-tridecanoyl, iso-C14) | cytosol | 2.7.8.8 | ECP03052609_RS14080 | -
isotetradecanoyl-phosphatidylserine decarboxylase | proton + Phosphatidylserine (12-methyl-tridecanoyl, iso-C14) => Carbon dioxide + Phosphatidylethanolamine (12-methyl-tridecanoyl, iso-C14) | cytosol | 4.1.1.65 | ECP03052609_RS22495 | -
isopentadecanoyl-glycerol-3-phosphate O-acyltransferase | Glycerol 3-phosphate + proton + fa3coa,Iso-C15:0 CoA Isopentadecanoyl-CoA => 1-isopentadecanoyl-sn-glycerol 3-phosphate (13-methyl-tetradecanoyl, iso-C15) + Coenzyme A | cytosol | 2.3.1.15 | ECP03052609_RS21775 or (ECP03052609_RS06665 and ECP03052609_RS16525) | -
isopentadecanoyl-1-acylglycerol-3-phosphate O-acyltransferase | 1-isopentadecanoyl-sn-glycerol 3-phosphate (13-methyl-tetradecanoyl, iso-C15) + fa3coa,Iso-C15:0 CoA Isopentadecanoyl-CoA => Coenzyme A + proton + 1,2-diisopentadecanoyl-sn-glycerol 3-phosphate (13-methyl-tetradecanoyl, iso-C15) | cytosol | 2.3.1.51 | ECP03052609_RS16295 | -
isopentadecanoyl-phosphatidate cytidylyltransferase | CTP + proton + 1,2-diisopentadecanoyl-sn-glycerol 3-phosphate (13-methyl-tetradecanoyl, iso-C15) => CDP-1,2-diisopentadecanoylglycerol (13-methyl-tetradecanoyl, iso-C15) + Diphosphate | cytosol | 2.7.7.41 | ECP03052609_RS00825 | -
isopentadecanoyl-CDPdiacylglycerolsn-glycerol-3-phosphate 3-phosphatidyltransferase | CDP-1,2-diisopentadecanoylglycerol (13-methyl-tetradecanoyl, iso-C15) + Glycerol 3-phosphate => CMP + proton + Phosphatidylglycerophosphate (13-methyltetradecanoyl, iso-C15) | cytosol | 2.7.8.5 | ECP03052609_RS04575 | -
isopentadecanoyl-Phosphatidylglycerophosphate phosphohydrolase | Water + Phosphatidylglycerophosphate (13-methyltetradecanoyl, iso-C15) => Phosphatidylglycerol (13-methyltetradecanoyl, iso-C15) + hydrogenphosphate | cytosol | 3.1.3.27 | ECP03052609_RS02315 or ECP03052609_RS07590 | -
isopentadecanoyl-CDPdiacylglycerol-serine O-phosphatidyltransferase | CDP-1,2-diisopentadecanoylglycerol (13-methyl-tetradecanoyl, iso-C15) + L-serine => CMP + proton + Phosphatidylserine (13-methyl-tetradecanoyl, iso-C15) | cytosol | 2.7.8.8 | ECP03052609_RS14080 | -
isopentadecanoyl-phosphatidylserine decarboxylase | proton + Phosphatidylserine (13-methyl-tetradecanoyl, iso-C15) => Carbon dioxide + Phosphatidylethanolamine (13-methyl-tetradecanoyl, iso-C15) | cytosol | 4.1.1.65 | ECP03052609_RS22495 | -
isohexadecanoyl-glycerol-3-phosphate O-acyltransferase | Glycerol 3-phosphate + proton + fa6coa,Iso-C16:0 CoA Isohexadecanoyl-CoA => 1-isohexadecanoyl-sn-glycerol 3-phosphate (14-methyl-pentadecanoyl, iso-C16) + Coenzyme A | cytosol | 2.3.1.15 | ECP03052609_RS21775 or (ECP03052609_RS16525 and ECP03052609_RS06665) | -
isohexadecanoyl-1-acylglycerol-3-phosphate O-acyltransferase | 1-isohexadecanoyl-sn-glycerol 3-phosphate (14-methyl-pentadecanoyl, iso-C16) + fa6coa,Iso-C16:0 CoA Isohexadecanoyl-CoA => Coenzyme A + proton + 1,2-diisohexadecanoyl-sn-glycerol 3-phosphate (14-methyl-pentadecanoyl, iso-C16) | cytosol | 2.3.1.51 | ECP03052609_RS16295 | -
isohexadecanoyl-phosphatidate cytidylyltransferase | CTP + proton + 1,2-diisohexadecanoyl-sn-glycerol 3-phosphate (14-methyl-pentadecanoyl, iso-C16) => CDP-1,2-diisohexadecanoylglycerol (14-methyl-pentadecanoyl, iso-C16) + Diphosphate | cytosol | 2.7.7.41 | ECP03052609_RS00825 | -
isohexadecanoyl-CDPdiacylglycerolsn-glycerol-3-phosphate 3-phosphatidyltransferase | CDP-1,2-diisohexadecanoylglycerol (14-methyl-pentadecanoyl, iso-C16) + Glycerol 3-phosphate => CMP + proton + Phosphatidylglycerophosphate (14-methylpentadecanoyl, iso-C16) | cytosol | 2.7.8.5 | ECP03052609_RS04575 | -
isohexadecanoyl-Phosphatidylglycerophosphate phosphohydrolase | Water + Phosphatidylglycerophosphate (14-methylpentadecanoyl, iso-C16) => Phosphatidylglycerol (14-methylpentadecanoyl, iso-C16) + hydrogenphosphate | cytosol | 3.1.3.27 | ECP03052609_RS02315 or ECP03052609_RS07590 | -
isohexadecanoyl-CDPdiacylglycerol-serine O-phosphatidyltransferase | CDP-1,2-diisohexadecanoylglycerol (14-methyl-pentadecanoyl, iso-C16) + L-serine => CMP + proton + Phosphatidylserine (14-methyl-pentadecanoyl, iso-C16) | cytosol | 2.7.8.8 | ECP03052609_RS14080 | -
isohexadecanoyl-phosphatidylserine decarboxylase | proton + Phosphatidylserine (14-methyl-pentadecanoyl, iso-C16) => Carbon dioxide + Phosphatidylethanolamine (14-methyl-pentadecanoyl, iso-C16) | cytosol | 4.1.1.65 | ECP03052609_RS22495 | -
isoheptadecanoyl-glycerol-3-phosphate O-acyltransferase | Glycerol 3-phosphate + fa11coa, Iso-C17:0 CoA Isoheptadecanoyl-CoA => 1-isoheptadecanoyl-sn-glycerol 3-phosphate (15-methyl-hexadecanoyl, iso-C17) + Coenzyme A | cytosol | 2.3.1.15 | ECP03052609_RS21775 or (ECP03052609_RS06665 and ECP03052609_RS16525) | -
isoheptadecanoyl-1-acylglycerol-3-phosphate O-acyltransferase | 1-isoheptadecanoyl-sn-glycerol 3-phosphate (15-methyl-hexadecanoyl, iso-C17) + fa11coa, Iso-C17:0 CoA Isoheptadecanoyl-CoA => Coenzyme A + 1,2-diisoheptadecanoyl-sn-glycerol 3-phosphate (15-methyl-hexadecanoyl, iso-C17) | cytosol | 2.3.1.51 | ECP03052609_RS16295 | -
isoheptadecanoyl-phosphatidate cytidylyltransferase | CTP + proton + 1,2-diisoheptadecanoyl-sn-glycerol 3-phosphate (15-methyl-hexadecanoyl, iso-C17) => CDP-1,2-diisoheptadecanoylglycerol (15-methyl-hexadecanoyl, iso-C17) + Diphosphate | cytosol | 2.7.7.41 | ECP03052609_RS00825 | -
isoheptadecanoyl-CDPdiacylglycerolsn-glycerol-3-phosphate 3-phosphatidyltransferase | CDP-1,2-diisoheptadecanoylglycerol (15-methyl-hexadecanoyl, iso-C17) + Glycerol 3-phosphate => CMP + proton + Phosphatidylglycerophosphate (15-methyl-hexadecanoyl, iso-C17) | cytosol | 2.7.8.5 | ECP03052609_RS04575 | -
isoheptadecanoyl-Phosphatidylglycerophosphate phosphohydrolase | Water + Phosphatidylglycerophosphate (15-methyl-hexadecanoyl, iso-C17) => Phosphatidylglycerol (15-methyl-hexadecanoyl, iso-C17) + hydrogenphosphate | cytosol | 3.1.3.27 | ECP03052609_RS02315 or ECP03052609_RS07590 | -
isoheptadecanoyl-CDPdiacylglycerol-serine O-phosphatidyltransferase | CDP-1,2-diisoheptadecanoylglycerol (15-methyl-hexadecanoyl, iso-C17) + L-serine => CMP + proton + Phosphatidylserine (15-methyl-hexadecanoyl, iso-C17) | cytosol | 2.7.8.8 | ECP03052609_RS14080 | -
isoheptadecanoyl-phosphatidylserine decarboxylase | proton + Phosphatidylserine (15-methyl-hexadecanoyl, iso-C17) => Carbon dioxide + Phosphatidylethanolamine (15-methyl-hexadecanoyl, iso-C17) | cytosol | 4.1.1.65 | ECP03052609_RS22495 | -
glycerol-3-phosphate cytidylyltransferase | CTP + Glycerol 3-phosphate + proton => CDPglycerol + Diphosphate | cytosol | 2.7.7.39 | ECP03052609_RS01310 | -
Glycerol-3-Phosphate Dehydrogenase (NAD) | Glycerol 3-phosphate + Nicotinamide adenine dinucleotide <=> Dihydroxyacetone phosphate + proton + Nicotinamide adenine dinucleotide - reduced | cytosol | 1.1.1.94 | ECP03052609_RS19365 | -
Alkaline Phosphatase | Dihydroxyacetone phosphate + Water => glycerone + hydrogenphosphate | cytosol | 3.1.3.1 | ECP03052609_RS02135 | -
glycerol-3-phosphate dehydrogenase (NADP) | Glycerol 3-phosphate + Nicotinamide adenine dinucleotide phosphate => Dihydroxyacetone phosphate + proton + Nicotinamide adenine dinucleotide phosphate - reduced | cytosol | 1.1.1.94 | ECP03052609_RS19365 | -
glycerol-3-phosphate dehydrogenase (ubiquinone-8) | Glycerol 3-phosphate + Ubiquinone-8 => Dihydroxyacetone phosphate + Ubiquinol-8 | cytosol | 1.1.99.5 | ECP03052609_RS18350 or (ECP03052609_RS12305 and ECP03052609_RS12300) | -
glycerol-3-phosphate dehydrogenase (menaquinone-8) | Glycerol 3-phosphate + Menaquinone 8 => Dihydroxyacetone phosphate + Menaquinol 8 | cytosol | 1.1.99.5 | ECP03052609_RS18350 or (ECP03052609_RS12300 and ECP03052609_RS12305) | -
glycerol-3-phosphate dehydrogenase (demethylmenaquinone-8) | 2-Demethylmenaquinone 8 + Glycerol 3-phosphate => 2-Demethylmenaquinol 8 + Dihydroxyacetone phosphate | cytosol | 1.1.99.5 | ECP03052609_RS18350 or (ECP03052609_RS12305 and ECP03052609_RS12300) | -
glycerol 3 phosphate dehydrogenase FAD irreversible | Flavin adenine dinucleotide oxidized + Glycerol 3-phosphate => Dihydroxyacetone phosphate + Flavin adenine dinucleotide reduced | cytosol | - | ECP03052609_RS12305 or ECP03052609_RS18350 or ECP03052609_RS12300 | -
Phosphatidylserine syntase (n-C14:0) | CDP-1,2-ditetradecanoylglycerol + L-serine => CMP + proton + phosphatidylserine (ditetradecanoyl, n-C14:0) | cytosol | 2.7.8.8 | ECP03052609_RS14080 | -
Phosphatidylserine decarboxylase (n-C14:0) | proton + phosphatidylserine (ditetradecanoyl, n-C14:0) => Carbon dioxide + phosphatidylethanolamine (ditetradecanoyl, n-C14:0) | cytosol | 4.1.1.65 | ECP03052609_RS22495 | -
6-carboxyhexanoate-CoA ligase | ATP + Coenzyme A + Pimelate => AMP + Pimeloyl-CoA + Diphosphate | cytosol | 6.2.1.14 | - | -
diacylglycerol kinase (n-C12:0) | 1,2-Diacyl-sn-glycerol (didodecanoyl, n-C12:0) + ATP => ADP + proton + 1,2-didodecanoyl-sn-glycerol 3-phosphate | cytosol | 2.7.1.107 | ECP03052609_RS21780 | -
diacylglycerol kinase (n-C14:0) | 1,2-Diacyl-sn-glycerol (ditetradecanoyl, n-C14:0) + ATP => ADP + proton + 1,2-ditetradecanoyl-sn-glycerol 3-phosphate | cytosol | 2.7.1.107 | ECP03052609_RS21780 | -
diacylglycerol kinase (n-C14:1) | 1,2-Diacyl-sn-glycerol (ditetradec-7-enoyl, n-C14:1) + ATP => ADP + proton + 1,2-ditetradec-7-enoyl-sn-glycerol 3-phosphate | cytosol | 2.7.1.107 | ECP03052609_RS21780 | -
diacylglycerol kinase (n-C16:0) | 1,2-Diacyl-sn-glycerol (dihexadecanoyl, n-C16:0) + ATP => ADP + proton + 1,2-dihexadecanoyl-sn-glycerol 3-phosphate | cytosol | 2.7.1.107 | ECP03052609_RS21780 | -
diacylglycerol kinase (n-C16:1) | 1,2-Diacyl-sn-glycerol (dihexadec-9-enoyl, n-C16:1) + ATP => ADP + proton + 1,2-dihexadec-9-enoyl-sn-glycerol 3-phosphate | cytosol | 2.7.1.107 | ECP03052609_RS21780 | -
diacylglycerol kinase (n-C18:0) | 1,2-Diacyl-sn-glycerol (dioctadecanoyl, n-C18:0) + ATP => ADP + proton + 1,2-dioctadecanoyl-sn-glycerol 3-phosphate | cytosol | 2.7.1.107 | ECP03052609_RS21780 | -
diacylglycerol kinase (n-C18:1) | 1,2-Diacyl-sn-glycerol (dioctadec-11-enoyl, n-C18:1) + ATP => ADP + proton + 1,2-dioctadec-11-enoyl-sn-glycerol 3-phosphate | cytosol | 2.7.1.107 | ECP03052609_RS21780 | -
Glycerophosphodiester Phosphodiesterase (Glycerophosphocholine) | sn-Glycero-3-phosphocholine + Water => Choline + Glycerol 3-phosphate + proton | cytosol | 3.1.4.2, 3.1.4.46 | ECP03052609_RS18450 or ECP03052609_RS12290 | -
anteisoheptadecanoyl-Diacylglycerol kinase | 1,2-Dianteisoheptadecanoyl-sn-glycerol + ATP => ADP + proton + 1,2-dianteisoheptadecanoyl-sn-glycerol 3-phosphate (14-methyl-hexadecanoyl, anteiso-C17) | cytosol | 2.7.1.107 | ECP03052609_RS21780 | -
anteisopentadecanoyl-Diacylglycerol kinase | 1,2-Dianteisopentadecanoyl-sn-glycerol + ATP => ADP + proton + 1,2-dianteisopentadecanoyl-sn-glycerol 3-phosphate (12-methyl-tetradecanoyl, anteiso-C15) | cytosol | 2.7.1.107 | ECP03052609_RS21780 | -
isoheptadecanoyl-Diacylglycerol kinase | 1,2-Diisoheptadecanoyl-sn-glycerol + ATP => ADP + proton + 1,2-diisoheptadecanoyl-sn-glycerol 3-phosphate (15-methyl-hexadecanoyl, iso-C17) | cytosol | 2.7.1.107 | ECP03052609_RS21780 | -
isohexadecanoyl-Diacylglycerol kinase | 1,2-Diisohexadecanoyl-sn-glycerol + ATP => ADP + proton + 1,2-diisohexadecanoyl-sn-glycerol 3-phosphate (14-methyl-pentadecanoyl, iso-C16) | cytosol | 2.7.1.107 | ECP03052609_RS21780 | -
isopentadecanoyl-Diacylglycerol kinase | 1,2-Diisopentadecanoyl-sn-glycerol + ATP => ADP + proton + 1,2-diisopentadecanoyl-sn-glycerol 3-phosphate (13-methyl-tetradecanoyl, iso-C15) | cytosol | 2.7.1.107 | ECP03052609_RS21780 | -
isotetradecanoyl-Diacylglycerol kinase | 1,2-Diisotetradecanoyl-sn-glycerol + ATP => ADP + proton + 1,2-diisotetradecanoyl-sn-glycerol 3-phosphate (12-methyl-tridecanoyl, iso-C14) | cytosol | 2.7.1.107 | ECP03052609_RS21780 | -
Lysophospholipase L1 (2-acylglycerophosphoethanolamine, n-C12:0) | 1-Acyl-sn-glycero-3-phosphoethanolamine (n-C12:0) + Water => laurate + sn-Glycero-3-phosphoethanolamine + proton | cytosol | 3.1.1.5 | ECP03052609_RS20670 | -
Glycerophosphodiester phosphodiesterase (Glycerophosphoethanolamine) | sn-Glycero-3-phosphoethanolamine + Water => Ethanolamine + Glycerol 3-phosphate + proton | cytosol | 3.1.4.46 | ECP03052609_RS18450 or ECP03052609_RS12290 | -
Lysophospholipase L1 (2-acylglycerophosphoethanolamine, n-C14:0) | 1-Acyl-sn-glycero-3-phosphoethanolamine (n-C14:0) + Water => sn-Glycero-3-phosphoethanolamine + proton + tetradecanoate (n-C14:0) | cytosol | 3.1.1.5 | ECP03052609_RS20670 | -
Lysophospholipase L1 (2-acylglycerophosphoethanolamine, n-C14:1) | 1-Acyl-sn-glycero-3-phosphoethanolamine (n-C14:1) + Water => sn-Glycero-3-phosphoethanolamine + proton + tetradecenoate (n-C14:1) | cytosol | 3.1.1.5 | ECP03052609_RS20670 | -
Lysophospholipase L1 (2-acylglycerophosphoethanolamine, n-C16:0) | 1-Acyl-sn-glycero-3-phosphoethanolamine (n-C16:0) + Water => sn-Glycero-3-phosphoethanolamine + proton + Hexadecanoate (n-C16:0) | cytosol | 3.1.1.5 | ECP03052609_RS20670 | -
Lysophospholipase L1 (2-acylglycerophosphoethanolamine, n-C16:1) | 1-Acyl-sn-glycero-3-phosphoethanolamine (n-C16:1) + Water => sn-Glycero-3-phosphoethanolamine + proton + Hexadecenoate (n-C16:1) | cytosol | 3.1.1.5 | ECP03052609_RS20670 | -
Lysophospholipase L1 (2-acylglycerophosphoethanolamine, n-C18:0) | 1-Acyl-sn-glycero-3-phosphoethanolamine (n-C18:0) + Water => sn-Glycero-3-phosphoethanolamine + proton + octadecanoate (n-C18:0) | cytosol | 3.1.1.5 | ECP03052609_RS20670 | -
Lysophospholipase L1 (2-acylglycerophosphoethanolamine, n-C18:1) | 1-Acyl-sn-glycero-3-phosphoethanolamine (n-C18:1) + Water => sn-Glycero-3-phosphoethanolamine + proton + octadecenoate (n-C18:1) | cytosol | 3.1.1.5 | ECP03052609_RS20670 | -
Lysophospholipase L1 (2-acylglycerophosphoglycerol, n-C12:0) | 1-Acyl-sn-glycero-3-phosphoglycerol (n-C12:0) + Water => laurate + Glycerophosphoglycerol + proton | cytosol | 3.1.1.5 | ECP03052609_RS20670 | -
Glycerophosphodiester phosphodiesterase (Glycerophosphoglycerol) | Glycerophosphoglycerol + Water => Glycerol 3-phosphate + Glycerol + proton | cytosol | 3.1.4.46 | ECP03052609_RS18450 or ECP03052609_RS12290 | -
Lysophospholipase L1 (2-acylglycerophosphoglycerol, n-C14:0) | 1-Acyl-sn-glycero-3-phosphoglycerol (n-C14:0) + Water => Glycerophosphoglycerol + proton + tetradecanoate (n-C14:0) | cytosol | 3.1.1.5 | ECP03052609_RS20670 | -
Lysophospholipase L1 (2-acylglycerophosphoglycerol, n-C14:1) | 1-Acyl-sn-glycero-3-phosphoglycerol (n-C14:1) + Water => Glycerophosphoglycerol + proton + tetradecenoate (n-C14:1) | cytosol | 3.1.1.5 | ECP03052609_RS20670 | -
Lysophospholipase L1 (2-acylglycerophosphoglycerol, n-C16:0) | 1-Acyl-sn-glycero-3-phosphoglycerol (n-C16:0) + Water => Glycerophosphoglycerol + proton + Hexadecanoate (n-C16:0) | cytosol | 3.1.1.5 | ECP03052609_RS20670 | -
Lysophospholipase L1 (2-acylglycerophosphoglycerol, n-C16:1) | 1-Acyl-sn-glycero-3-phosphoglycerol (n-C16:1) + Water => Glycerophosphoglycerol + proton + Hexadecenoate (n-C16:1) | cytosol | 3.1.1.5 | ECP03052609_RS20670 | -
Lysophospholipase L1 (2-acylglycerophosphoglycerol, n-C18:0) | 1-Acyl-sn-glycero-3-phosphoglycerol (n-C18:0) + Water => Glycerophosphoglycerol + proton + octadecanoate (n-C18:0) | cytosol | 3.1.1.5 | ECP03052609_RS20670 | -
Lysophospholipase L1 (2-acylglycerophosphoglycerol, n-C18:1) | 1-Acyl-sn-glycero-3-phosphoglycerol (n-C18:1) + Water => Glycerophosphoglycerol + proton + octadecenoate (n-C18:1) | cytosol | 3.1.1.5 | ECP03052609_RS20670 | -
Lysophospholipase L2 (2-acylglycerophosphotidate, n-C12:0) | 2-dodecanoyl-sn-glycerol 3-phosphate + Water => laurate + Glycerol 3-phosphate + 2 proton | cytosol | 3.1.1.5 | ECP03052609_RS20670 | -
Lysophospholipase L2 (2-acylglycerophosphotidate, n-C14:0) | 2-tetradecanoyl-sn-glycerol 3-phosphate + Water => Glycerol 3-phosphate + 2 proton + tetradecanoate (n-C14:0) | cytosol | 3.1.1.5 | ECP03052609_RS20670 | -
Lysophospholipase L2 (2-acylglycerophosphotidate, n-C14:1) | 2-tetradec-7-enoyl-sn-glycerol 3-phosphate + Water => Glycerol 3-phosphate + 2 proton + tetradecenoate (n-C14:1) | cytosol | 3.1.1.5 | ECP03052609_RS20670 | -
Lysophospholipase L2 (2-acylglycerophosphotidate, n-C16:0) | 2-hexadecanoyl-sn-glycerol 3-phosphate + Water => Glycerol 3-phosphate + 2 proton + Hexadecanoate (n-C16:0) | cytosol | 3.1.1.5 | ECP03052609_RS20670 | -
Lysophospholipase L2 (2-acylglycerophosphotidate, n-C16:1) | 2-hexadec-9-enoyl-sn-glycerol 3-phosphate + Water => Glycerol 3-phosphate + 2 proton + Hexadecenoate (n-C16:1) | cytosol | 3.1.1.5 | ECP03052609_RS20670 | -
Lysophospholipase L2 (2-acylglycerophosphotidate, n-C18:0) | 2-octadecanoyl-sn-glycerol 3-phosphate + Water => Glycerol 3-phosphate + 2 proton + octadecanoate (n-C18:0) | cytosol | 3.1.1.5 | ECP03052609_RS20670 | -
Lysophospholipase L2 (2-acylglycerophosphotidate, n-C18:1) | 2-octadec-11-enoyl-sn-glycerol 3-phosphate + Water => Glycerol 3-phosphate + 2 proton + octadecenoate (n-C18:1) | cytosol | 3.1.1.5 | ECP03052609_RS20670 | -
Lysophospholipase L2 (2-acylglycerophosphoethanolamine, n-C12:0) | 2-Acyl-sn-glycero-3-phosphoethanolamine (n-C12:0) + Water => laurate + sn-Glycero-3-phosphoethanolamine + proton | cytosol | 3.1.1.5 | ECP03052609_RS20670 | -
Lysophospholipase L2 (2-acylglycerophosphoethanolamine, n-C14:0) | 2-Acyl-sn-glycero-3-phosphoethanolamine (n-C14:0) + Water => sn-Glycero-3-phosphoethanolamine + proton + tetradecanoate (n-C14:0) | cytosol | 3.1.1.5 | ECP03052609_RS20670 | -
Lysophospholipase L2 (2-acylglycerophosphoethanolamine, n-C14:1) | 2-Acyl-sn-glycero-3-phosphoethanolamine (n-C14:1) + Water => sn-Glycero-3-phosphoethanolamine + proton + tetradecenoate (n-C14:1) | cytosol | 3.1.1.5 | ECP03052609_RS20670 | -
Lysophospholipase L2 (2-acylglycerophosphoethanolamine, n-C16:0) | 2-Acyl-sn-glycero-3-phosphoethanolamine (n-C16:0) + Water => sn-Glycero-3-phosphoethanolamine + proton + Hexadecanoate (n-C16:0) | cytosol | 3.1.1.5 | ECP03052609_RS20670 | -
Lysophospholipase L2 (2-acylglycerophosphoethanolamine, n-C16:1) | 2-Acyl-sn-glycero-3-phosphoethanolamine (n-C16:1) + Water => sn-Glycero-3-phosphoethanolamine + proton + Hexadecenoate (n-C16:1) | cytosol | 3.1.1.5 | ECP03052609_RS20670 | -
Lysophospholipase L2 (2-acylglycerophosphoethanolamine, n-C18:0) | 2-Acyl-sn-glycero-3-phosphoethanolamine (n-C18:0) + Water => sn-Glycero-3-phosphoethanolamine + proton + octadecanoate (n-C18:0) | cytosol | 3.1.1.5 | ECP03052609_RS20670 | -
Lysophospholipase L2 (2-acylglycerophosphoethanolamine, n-C18:1) | 2-Acyl-sn-glycero-3-phosphoethanolamine (n-C18:1) + Water => sn-Glycero-3-phosphoethanolamine + proton + octadecenoate (n-C18:1) | cytosol | 3.1.1.5 | ECP03052609_RS20670 | -
Lysophospholipase L2 (2-acylglycerophosphoglycerol, n-C12:0) | 2-Acyl-sn-glycero-3-phosphoglycerol (n-C12:0) + Water => laurate + Glycerophosphoglycerol + proton | cytosol | 3.1.1.5 | ECP03052609_RS20670 | -
Lysophospholipase L2 (2-acylglycerophosphoglycerol, n-C14:0) | 2-Acyl-sn-glycero-3-phosphoglycerol (n-C14:0) + Water => Glycerophosphoglycerol + proton + tetradecanoate (n-C14:0) | cytosol | 3.1.1.5 | ECP03052609_RS20670 | -
Lysophospholipase L2 (2-acylglycerophosphoglycerol, n-C14:1) | 2-Acyl-sn-glycero-3-phosphoglycerol (n-C14:1) + Water => Glycerophosphoglycerol + proton + tetradecenoate (n-C14:1) | cytosol | 3.1.1.5 | ECP03052609_RS20670 | -
Lysophospholipase L2 (2-acylglycerophosphoglycerol, n-C16:0) | 2-Acyl-sn-glycero-3-phosphoglycerol (n-C16:0) + Water => Glycerophosphoglycerol + proton + Hexadecanoate (n-C16:0) | cytosol | 3.1.1.5 | ECP03052609_RS20670 | -
Lysophospholipase L2 (2-acylglycerophosphoglycerol, n-C16:1) | 2-Acyl-sn-glycero-3-phosphoglycerol (n-C16:1) + Water => Glycerophosphoglycerol + proton + Hexadecenoate (n-C16:1) | cytosol | 3.1.1.5 | ECP03052609_RS20670 | -
Lysophospholipase L2 (2-acylglycerophosphoglycerol, n-C18:0) | 2-Acyl-sn-glycero-3-phosphoglycerol (n-C18:0) + Water => Glycerophosphoglycerol + proton + octadecanoate (n-C18:0) | cytosol | 3.1.1.5 | ECP03052609_RS20670 | -
Lysophospholipase L2 (2-acylglycerophosphoglycerol, n-C18:1) | 2-Acyl-sn-glycero-3-phosphoglycerol (n-C18:1) + Water => Glycerophosphoglycerol + proton + octadecenoate (n-C18:1) | cytosol | 3.1.1.5 | ECP03052609_RS20670 | -